pfal_Ook (Chenmengpin/computational-biology): Fatty acid synthesis in the apicoplast
Organism: Plasmodium falciparum 3D7
9 reactions and 1 gene.

1. 1-acylglycerol-3-phosphate O-acyltransferase 1 (C16:0, C16:0)
   lysophosphatidicacid(plasmodium,C16:0) + Palmitoyl-CoA(n-C16:0CoA) -> CoenzymeA + phosphatidicacid(plasmodium,C16:0,C16:0)  (cytosol)
   Genes: LPAAT

2. 1-acylglycerol-3-phosphate O-acyltransferase 1 (C16:0, C18:0)
   lysophosphatidicacid(plasmodium,C16:0) + Stearoyl-CoA(n-C18:0CoA) -> CoenzymeA + phosphatidicacid(plasmodium,C16:0,C18:0)  (cytosol)
   Genes: LPAAT

3. 1-acylglycerol-3-phosphate O-acyltransferase 1 (C16:0, C18:1)
   lysophosphatidicacid(plasmodium,C16:0) + Octadecenoyl-CoA(n-C18:1CoA) -> CoenzymeA + phosphatidicacid(plasmodium,C16:0,C18:1)  (cytosol)
   Genes: LPAAT

4. 1-acylglycerol-3-phosphate O-acyltransferase 1 (C16:0, C18:2)
   lysophosphatidicacid(plasmodium,C16:0) + linoleiccoenzymeA -> phosphatidicacid(plasmodium,C16:0,C18:2) + CoenzymeA  (cytosol)
   Genes: LPAAT

5. 1-acylglycerol-3-phosphate O-acyltransferase 1 (C18:0, C18:0)
   lysophosphatidicacid(plasmodium,C18:0) + Stearoyl-CoA(n-C18:0CoA) -> CoenzymeA + phosphatidicacid(plasmodium,C18:0,C18:0)  (cytosol)
   Genes: LPAAT

6. 1-acylglycerol-3-phosphate O-acyltransferase 1 (C18:0, C18:1)
   lysophosphatidicacid(plasmodium,C18:0) + Octadecenoyl-CoA(n-C18:1CoA) -> CoenzymeA + phosphatidicacid(plasmodium,C18:0,C18:1)  (cytosol)
   Genes: LPAAT

7. 1-acylglycerol-3-phosphate O-acyltransferase 1 (C18:1,C18:1)
   lysophosphatidicacid(plasmodium,C18:1) + Octadecenoyl-CoA(n-C18:1CoA) -> CoenzymeA + phosphatidicacid(plasmodium,C18:1,C18:1)  (cytosol)
   Genes: LPAAT

8. 1-acylglycerol-3-phosphate O-acyltransferase 1 (C18:1,C18:2)
   lysophosphatidicacid(plasmodium,C18:1) + linoleiccoenzymeA -> phosphatidicacid(plasmodium,C18:1,C18:2) + CoenzymeA  (cytosol)
   Genes: LPAAT

9. 1-acylglycerol-3-phosphate O-acyltransferase 1 (C18:2,C18:2)
   lysophosphatidicacid(plasmodium,C18:2) + linoleiccoenzymeA -> phosphatidicacid(plasmodium,C18:2,C18:2) + CoenzymeA  (cytosol)
   Genes: LPAAT